Phenylalanine, tyrosine and tryptophan biosynthesis in Lacticaseibacillus casei UW4
Subsystem of Lactobacillus casei UW4 (Tjmoutinho/Lactobacillus), a genome-scale metabolic model of Lacticaseibacillus casei UW4. It holds 7 reactions and 9 genes.
The model file names no subsystems; reactions are grouped by the subsystem or pathway that their identifiers have in BiGG, VMH, KEGG or MetaCyc, so a group may be only a fragment of its pathway.

- NADP + Shikimate ⇌ NADPH + H+ + 3-Dehydroshikimate in the cytosol. Shikimate:NADP+ 3-oxidoreductase (EC 1.1.1.25, 1.1.1.282), encoded by 1051661_._4_._peg_._539 or 1051661_._4_._peg_._541.
- Oxaloacetate + Pretyrosine ⇌ L-Aspartate + Prephenate in the cytosol. L-arogenate:2-oxoglutarate aminotransferase (EC 2.6.1.57, 2.6.1.78), encoded by 1051661_._4_._peg_._2457 or 1051661_._4_._peg_._999.
- Anthranilate + PRPP → PPi + H+ + N-5-phosphoribosyl-anthranilate in the cytosol. N-(5-Phospho-D-ribosyl)anthranilate:pyrophosphate phosphoribosyl-transferase (EC 2.4.2.18), encoded by 1051661_._4_._peg_._2111.
- N-5-phosphoribosyl-anthranilate ⇌ 1-(2-carboxyphenylamino)-1-deoxyribulose 5-phosphate in the cytosol. N-(5-Phospho-beta-D-ribosyl)anthranilate ketol-isomerase (EC 5.3.1.24), encoded by 1051661_._4_._peg_._2109.
- H+ + 1-(2-carboxyphenylamino)-1-deoxyribulose 5-phosphate → H2O + CO2 + Indoleglycerol phosphate in the cytosol. 1-(2-Carboxyphenylamino)-1-deoxy-D-ribulose-5-phosphate carboxy-lyase(cyclizing) (EC 4.1.1.48), encoded by 1051661_._4_._peg_._2110.
- Indoleglycerol phosphate ⇌ Glyceraldehyde3-phosphate + indol in the cytosol. (1S,2R)-1-C-(indol-3-yl)glycerol 3-phosphate D-glyceraldehyde-3-phosphate-lyase (EC 4.1.2.8, 4.2.1.20), encoded by 1051661_._4_._peg_._2107 and 1051661_._4_._peg_._2108.
- L-Serine + indol → H2O + L-Tryptophan in the cytosol. L-serine hydro-lyase (adding indole; L-tryptophan-forming) (EC 4.2.1.122, 4.2.1.20), encoded by 1051661_._4_._peg_._2107 and 1051661_._4_._peg_._2108.

Genes: 1051661_._4_._peg_._2107, 1051661_._4_._peg_._2108, 1051661_._4_._peg_._539, 1051661_._4_._peg_._541, 1051661_._4_._peg_._2457, 1051661_._4_._peg_._999, 1051661_._4_._peg_._2109, 1051661_._4_._peg_._2111, 1051661_._4_._peg_._2110